Supplementary_file_1_iZM516 (AaroncrowAries/etiZM564): Tyrosine metabolism
Organism: Zymomonas mobilis subsp. mobilis ZM4 = ATCC 31821
3 reactions and 4 genes.
The model file names no subsystems; reactions are grouped by the subsystem or pathway that their identifiers have in BiGG, VMH, KEGG or MetaCyc, so a group may be only a fragment of its pathway.

1. L tyrosine carboxy lyase tyramine forming (rxn00529), EC 4.1.1.25, 4.1.1.28
   H+ + L-Tyrosine → CO2 + Tyramine  (cytosol)
   Genes: ppc

2. 3 4 Dihydroxy L phenylalanine carboxy lyase (rxn01499), EC 4.1.1.28
   H+ + L-Dopa → CO2 + Dopamine  (cytosol)
   Genes: ppc

3. 3,4-Dihydroxyphenylethyleneglycol:NAD+ oxidoreductase (rxn03333), EC 1.1.1.1
   NAD + 3,4-Dihydroxyphenylethyleneglycol ⇌ NADH + H+ + 3,4-Dihydroxymandelaldehyde  (cytosol)
   Genes: ZMO1_ZMOp33x021 or adhA or adhB